Pyruvate Metabolism in an organism or community that the file does not name
Subsystem of iHol (Cecilio8422/iHol_GSMM), a genome-scale metabolic model of an organism or community that the file does not name. It holds 5 reactions and 5 genes.

- Ethanol + NAD+ ⇌ Acetaldehyde + H+ + NADH in the boundary. alcohol dehydrogenase (ethanol) (EC 1.1.1.1, 1.1.1.71), encoded by RBRH_01957.
- Acetaldehyde + CoA + NAD+ ⇌ Acetyl-CoA + H+ + NADH in the boundary. acetaldehyde dehydrogenase (acetylating) (EC 1.2.1.10), encoded by RBRH_00202.
- CoA + 2 flavodoxin semi oxidized + Pyruvate ⇌ Acetyl-CoA + CO2 + 2 Flavodoxin reduced + H+ in the boundary. pyruvate synthase, encoded by RBRH_03094.
- H+ + Oxaloacetate → CO2 + Pyruvate in the boundary. oxaloacetate decarboxylase (EC 1.1.1.38, 1.1.1.40, 4.1.1.3), encoded by RBRH_03173.
- Acetate + ATP + CoA → Acetyl-CoA + AMP + Diphosphate in the boundary. acetyl-CoA synthetase (EC 6.2.1.1), encoded by RBRH_03924.

Genes: RBRH_01957, RBRH_00202, RBRH_03094, RBRH_03173, RBRH_03924